Cardiolipin Biosynthesis CL(14:0/16:1(9Z)/22:0/22:1(13Z)) (SMP0096690, PW097713)

Organism: Drosophila melanogaster
Category: Metabolite Pathway / Metabolic

Summary:
Cardiolipin (CL) is an important component of the inner mitochondrial membrane where it constitutes about 20% of the total lipid composition. It is essential for the optimal function of numerous enzymes that are involved in mitochondrial energy metabolism (Wikipedia). Cardiolipin biosynthesis occurs mainly in the mitochondria, but there also exists an alternative synthesis route for CDP-diacylglycerol that takes place in the endoplasmic reticulum. This second route may supplement this pathway. All membrane-localized enzymes are coloured dark green in the image. First, dihydroxyacetone phosphate (or glycerone phosphate) from glycolysis is used by the cytosolic enzyme glycerol-3-phosphate dehydrogenase [NAD(+)] to synthesize sn-glycerol 3-phosphate. Second, the mitochondrial outer membrane enzyme glycerol-3-phosphate acyltransferase esterifies an acyl-group to the sn-1 position of sn-glycerol 3-phosphate to form 1-acyl-sn-glycerol 3-phosphate (lysophosphatidic acid or LPA). Third, the enzyme 1-acyl-sn-glycerol-3-phosphate acyltransferase converts LPA into phosphatidic acid (PA or 1,2-diacyl-sn-glycerol 3-phosphate) by esterifying an acyl-group to the sn-2 position of the glycerol backbone. PA is then transferred to the inner mitochondrial membrane to continue cardiolipin synthesis. Fourth, magnesium-dependent phosphatidate cytidylyltransferase catalyzes the conversion of PA into CDP-diacylglycerol. Fifth, CDP-diacylglycerol--glycerol-3-phosphate 3-phosphatidyltransferase synthesizes phosphatidylglycerophosphate (PGP). Sixth, phosphatidylglycerophosphatase and protein-tyrosine phosphatase dephosphorylates PGP to form phosphatidylglycerol (PG). Last, cardiolipin synthase catalyzes the synthesis of cardiolipin by transferring a phosphatidyl group from a second CDP-diacylglycerol to PG. It requires a divalent metal cation cofactor.

Steps:
1. NADH + Dihydroxyacetone phosphate + Hydrogen Ion => NAD + Glycerol 3-phosphate; catalysed by Glycerol-3-phosphate dehydrogenase [NAD(+)], cytoplasmic (Gpdh)
2. Tetradecanoyl-CoA + Glycerol 3-phosphate => Coenzyme A + LPA(14:0/0:0); catalysed by BcDNA.GH07066 (mino)
3. LPA(14:0/0:0) + Palmitoleyl-CoA => Coenzyme A + PA(14:0/16:1(9Z)); catalysed by 1-acyl-sn-glycerol-3-phosphate acyltransferase (Agpat1)
4. Transport: PA(14:0/16:1(9Z)) [Mitochondrial Outer Membrane] => PA(14:0/16:1(9Z)) [Mitochondrial Inner Membrane]
5. Cytidine triphosphate + PA(14:0/16:1(9Z)) => CDP-DG(14:0/16:1(9Z)) + Pyrophosphate; catalysed by Phosphatidate cytidylyltransferase (CdsA-RA); EC 2.7.7.41
6. CDP-DG(14:0/16:1(9Z)) + Glycerol 3-phosphate => Cytidine monophosphate + PGP(14:0/16:1(9Z)); catalysed by CDP-diacylglycerol--glycerol-3-phosphate 3-phosphatidyltransferase (PL D); EC 2.7.8.5
7. Water + PGP(14:0/16:1(9Z)) => PG(14:0/16:1(9Z)) + Phosphate; catalysed by Phosphatidylglycerophosphatase and protein-tyrosine phosphatase 1 (PTPMT1)
8. PG(14:0/16:1(9Z)) + CDP-DG(22:0/22:1(13Z)) => Cytidine monophosphate + CL(14:0/16:1(9Z)/22:0/22:1(13Z)); catalysed by Probable cardiolipin synthase (CMP-forming) (CLS)

Linked pathways:
Glycolysis via Dihydroxyacetone phosphate

Proteins:
Phosphatidate cytidylyltransferase (CdsA-RA, B6IDT4); BcDNA.GH07066 (mino, Q9Y137); 1-acyl-sn-glycerol-3-phosphate acyltransferase (Agpat1, Q9VYJ4); Glycerol-3-phosphate dehydrogenase [NAD(+)], cytoplasmic (Gpdh, Q9VML0); CDP-diacylglycerol--glycerol-3-phosphate 3-phosphatidyltransferase (PL D, Q9VE36); Phosphatidylglycerophosphatase and protein-tyrosine phosphatase 1 (PTPMT1, Q9VCI6); Probable cardiolipin synthase (CMP-forming) (CLS, Q9VBN4)

Metabolites:
CDP-DG(14:0/16:1(9Z)); CDP-DG(22:0/22:1(13Z)); CL(14:0/16:1(9Z)/22:0/22:1(13Z)); Coenzyme A; Cytidine monophosphate; Cytidine triphosphate; Dihydroxyacetone phosphate; Glycerol 3-phosphate; Hydrogen Ion; LPA(14:0/0:0); NAD; NADH; PA(14:0/16:1(9Z)); PG(14:0/16:1(9Z)); PGP(14:0/16:1(9Z)); Palmitoleyl-CoA; Phosphate; Pyrophosphate; Tetradecanoyl-CoA; Water

References:
PMID 21676256, PMID 22409430, PMID 21985965, PMID 10731132, PMID 12537568, PMID 12537572